iCN718 strain model 470.1869: Biotin metabolism
Organism: Acinetobacter baumannii strain 470.1869
6 reactions and 5 genes.

reaction | equation | compartment | EC | gene rule | PMID
8-amino-7-oxononanoate synthase | L-Alanine + H+ + Pimeloyl-CoA <=> 8-Amino-7-oxononanoate + CO2 + CoA | cytosol | 2.3.1.47 | ABAYE3003 | -
Adenosylmethionine-8-amino-7-oxononanoate transaminase | 8-Amino-7-oxononanoate + S-Adenosyl-L-methionine <=> S-Adenosyl-4-methylthio-2-oxobutanoate + 7,8-Diaminononanoate | cytosol | 2.6.1.62 | ABAYE3004 | -
Dethiobiotin synthase | ATP C10H12N5O13P3 + CO2 + 7,8-Diaminononanoate => ADP C10H12N5O10P2 + Dethiobiotin + 3 H+ + Phosphate | cytosol | 6.3.3.3 | ABAYE3001 | -
Biotin synthase | Dethiobiotin + 2 Sulfur => Biotin + Hydrogen sulfide | cytosol | 2.8.1.6 | ABAYE2129 | -
Biotin acetyl CoA carboxylase ligase | ATP C10H12N5O13P3 + Biotin + H+ => Biotinyl 5 AMP C20H27N7O9PS + Diphosphate | cytosol | 6.2.1.11, 6.3.4.10, 6.3.4.11 | ABAYE3015 | -
BACCL2 | Apo carboxylase + Biotinyl 5 AMP C20H27N7O9PS + Holo carboxylase => AMP C10H12N5O7P | cytosol | - | ABAYE3015 | -

Genes: ABAYE3003, ABAYE3004, ABAYE3001, ABAYE2129, ABAYE3015